Cardiolipin Biosynthesis CL(i-13:0/a-15:0/a-17:0/a-17:0) (SMP0055643, PW056560)

Organism: Homo sapiens
Category: Disease

Summary:
Cardiolipin (CL) is an important component of the inner mitochondrial membrane where it constitutes about 20% of the total lipid composition. It is essential for the optimal function of numerous enzymes that are involved in mitochondrial energy metabolism. (Wikipedia) Cardiolipin biosynthesis occurs mainly in the mitochondria, but there also exists an alternative synthesis route for CDP-diacylglycerol that takes place in the endoplasmic reticulum. This second route may supplement this pathway. All membrane-localized enzymes are coloured dark green in the image. First, dihydroxyacetone phosphate (or glycerone phosphate) from glycolysis is used by the cytosolic enzyme glycerol-3-phosphate dehydrogenase [NAD(+)] to synthesize sn-glycerol 3-phosphate. Second, the mitochondrial outer membrane enzyme glycerol-3-phosphate acyltransferase esterifies an acyl-group to the sn-1 position of sn-glycerol 3-phosphate to form 1-acyl-sn-glycerol 3-phosphate (lysophosphatidic acid or LPA). Third, the enzyme 1-acyl-sn-glycerol-3-phosphate acyltransferase converts LPA into phosphatidic acid (PA or 1,2-diacyl-sn-glycerol 3-phosphate) by esterifying an acyl-group to the sn-2 position of the glycerol backbone. PA is then transferred to the inner mitochondrial membrane to continue cardiolipin synthesis. Fourth, magnesium-dependent phosphatidate cytidylyltransferase catalyzes the conversion of PA into CDP-diacylglycerol. Fifth, CDP-diacylglycerol--glycerol-3-phosphate 3-phosphatidyltransferase synthesizes phosphatidylglycerophosphate (PGP). Sixth, phosphatidylglycerophosphatase and protein-tyrosine phosphatase dephosphorylates PGP to form phosphatidylglycerol (PG). Last, cardiolipin synthase catalyzes the synthesis of cardiolipin by transferring a phosphatidyl group from a second CDP-diacylglycerol to PG. It requires a divalent metal cation cofactor. Newly synthesized cardiolipins undergo remodeling, a process carried out by the enzyme tafazzin. A mutated tafazzin gene disrupts this post-synthetic remodeling and causes Barth syndrome (BTHS), an X-linked human disease (PMID: 16973164). BTHS patients seem to lack acyl specificity and consequently, many potential cardiolipin species can exist (PMID: 16226238).

Proteins:
Phosphatidate cytidylyltransferase 2 (CDS2, O95674); Cardiolipin synthase (CRLS1, Q9UJA2); CDP-diacylglycerol--glycerol-3-phosphate 3-phosphatidyltransferase, mitochondrial (PGS1, Q32NB8); Glycerol-3-phosphate acyltransferase 1, mitochondrial (GPAM, Q9HCL2); Glycerol-3-phosphate dehydrogenase [NAD(+)], cytoplasmic (GPD1, P21695); Phosphatidylglycerophosphatase and protein-tyrosine phosphatase 1 (PTPMT1, Q8WUK0); 1-acyl-sn-glycerol-3-phosphate acyltransferase epsilon (AGPAT5, Q9NUQ2)

Metabolites:
Anteisopentadecanoyl-CoA; CDP-DG(a-17:0/a-17:0); CDP-DG(i-13:0/a-15:0); CL(i-13:0/a-15:0/a-17:0/a-17:0); Coenzyme A; Cytidine monophosphate; Cytidine triphosphate; Dihydroxyacetone phosphate; Glycerol 3-phosphate; Hydrogen Ion; Isotridecanoyl-CoA; LPA(i-13:0/0:0); NAD; NADH; PA(i-13:0/a-15:0); PG(i-13:0/a-15:0); PGP(i-13:0/a-15:0); Phosphate; Pyrophosphate; Water

Reactions:
1. NADH + Dihydroxyacetone phosphate + Hydrogen Ion => NAD + Glycerol 3-phosphate; catalyst: Glycerol-3-phosphate dehydrogenase [NAD(+)], cytoplasmic (GPD1)
2. Isotridecanoyl-CoA + Glycerol 3-phosphate => Coenzyme A + LPA(i-13:0/0:0); catalyst: Glycerol-3-phosphate acyltransferase 1, mitochondrial (GPAM)
3. LPA(i-13:0/0:0) + Anteisopentadecanoyl-CoA => Coenzyme A + PA(i-13:0/a-15:0); catalyst: 1-acyl-sn-glycerol-3-phosphate acyltransferase epsilon (AGPAT5)
4. Cytidine triphosphate + PA(i-13:0/a-15:0) => CDP-DG(i-13:0/a-15:0) + Pyrophosphate; catalyst: Phosphatidate cytidylyltransferase 2 (CDS2); EC 2.7.7.41
5. CDP-DG(i-13:0/a-15:0) + Glycerol 3-phosphate => PGP(i-13:0/a-15:0) + Cytidine monophosphate; catalyst: CDP-diacylglycerol--glycerol-3-phosphate 3-phosphatidyltransferase, mitochondrial (PGS1); EC 2.7.8.5
6. PGP(i-13:0/a-15:0) + Water => PG(i-13:0/a-15:0) + Phosphate; catalyst: Phosphatidylglycerophosphatase and protein-tyrosine phosphatase 1 (PTPMT1)
7. CDP-DG(a-17:0/a-17:0) + PG(i-13:0/a-15:0) => Cytidine monophosphate + CL(i-13:0/a-15:0/a-17:0/a-17:0); catalyst: Cardiolipin synthase (CRLS1)

Linked pathways:
Glycolysis via Dihydroxyacetone phosphate

References:
PMID 16678169, PMID 21173190, PMID 22409430, PMID 18238778, PMID 16460752, PMID 24549054, PMID 7772607, PMID 14702039, PMID 17974005